Exchange and demand reactions in Bacteroidales bacterium H2 / [Prevotella] sp. CAG:251 (metagenomic species pangenome msp_0611)
Subsystem of Gut microbiome atlas model msp_0611, a genome-scale metabolic model of Bacteroidales bacterium H2 / [Prevotella] sp. CAG:251 (metagenomic species pangenome msp_0611). It holds 129 reactions.

Boundary reactions, boundary, both ways: Cl-; Cu2+; Mg; Ca2+; H2O; H2; Fe2+; fe3; L-Alanine; L-Arginine; L-Asparagine; L-Aspartate; L-Cysteine; L-Glutamate; L-Glutamine; L-Histidine; L-Isoleucine; L-Leucine; L-Lysine; L-Methionine; L-Phenylalanine; L-Threonine; L-Tryptophan; L-Tyrosine; L-Valine; Glycine; L-Proline; Mn2+; Co2+; Folate; H+; Zn2+; L-Serine.
Boundary reactions, boundary, closed by default: Sulfate; NH3; O2; H2S; Amylotriose; BIOT; Cytidine; Cytosine; D-Alanine; Deoxyguanosine; Deoxyinosine; Deoxyuridine; D-Serine; Glycerol; GSH; Guanine; Homocysteine; L-Inositol; Ornithine; PPi; XAN; 5'-Deoxyadenosine; Calomide; Cbl; Cys-Gly; Glycolaldehyde; Maltohexaose; Methanol; N-Acetyl-D-glucosamine; Putrescine; Sorbitol; Spermidine; Taurine; Thiamin; Oxidized glutathione; Adenine; Nicotinamide; D-Glutamate; N-Acetyl-D-mannosamine; Siroheme; Menaquinone 7; 2-Demethylmenaquinone 8; Menaquinone 8; Ubiquinone-8; ABEE; Neu5Ac; Nicotinamide ribonucleotide; 1,2-Diacyl-sn-glycerol dioctadecanoyl; Oxalate; L-Fucose; Arabinan; Amylose; Melitose; H2O2; Sulfite.
Boundary reactions, boundary, leaves the system: Biomass; Butyrate; D-Lactate; Ethanol; Formate; L-Lactate; Propionate; CO2; Acetate; Succinate; Acetaldehyde; Choline; Acetoacetate; Fumarate; indol; Isovaleric acid.
Boundary reactions, boundary, enters the system: Phosphate; D-Glucose; Adenosine; AMP; Deoxyadenosine; Deoxycytidine; D-Ribose; Heme; HYXN; Inosine; LACT; L-Arabinose; Maltose; Niacin; Pyridoxal; Riboflavin; Sucrose; Uracil; Uridine; PAN; D-Fructose; D-Mannose; beta D-Galactose; Starch; Melibiose.